Cardiolipin Biosynthesis CL(10:0/a-15:0/a-15:0/i-19:0) (SMP0179741, PW181433)

Organism: Homo sapiens
Category: Metabolic

Description
Cardiolipin (CL) is an important component of the inner mitochondrial membrane where it constitutes about 20% of the total lipid composition. It is essential for the optimal function of numerous enzymes that are involved in mitochondrial energy metabolism (Wikipedia). Cardiolipin biosynthesis occurs mainly in the mitochondria, but there also exists an alternative synthesis route for CDP-diacylglycerol that takes place in the endoplasmic reticulum. This second route may supplement this pathway. All membrane-localized enzymes are coloured dark green in the image. First, dihydroxyacetone phosphate (or glycerone phosphate) from glycolysis is used by the cytosolic enzyme glycerol-3-phosphate dehydrogenase [NAD(+)] to synthesize sn-glycerol 3-phosphate. Second, the mitochondrial outer membrane enzyme glycerol-3-phosphate acyltransferase esterifies an acyl-group to the sn-1 position of sn-glycerol 3-phosphate to form 1-acyl-sn-glycerol 3-phosphate (lysophosphatidic acid or LPA). Third, the enzyme 1-acyl-sn-glycerol-3-phosphate acyltransferase converts LPA into phosphatidic acid (PA or 1,2-diacyl-sn-glycerol 3-phosphate) by esterifying an acyl-group to the sn-2 position of the glycerol backbone. PA is then transferred to the inner mitochondrial membrane to continue cardiolipin synthesis. Fourth, magnesium-dependent phosphatidate cytidylyltransferase catalyzes the conversion of PA into CDP-diacylglycerol. Fifth, CDP-diacylglycerol--glycerol-3-phosphate 3-phosphatidyltransferase synthesizes phosphatidylglycerophosphate (PGP). Sixth, phosphatidylglycerophosphatase and protein-tyrosine phosphatase dephosphorylates PGP to form phosphatidylglycerol (PG). Last, cardiolipin synthase catalyzes the synthesis of cardiolipin by transferring a phosphatidyl group from a second CDP-diacylglycerol to PG. It requires a divalent metal cation cofactor.

Reactions among these elements
1. Dihydroxyacetone phosphate + NADH => Glycerol 3-phosphate + NAD; enzyme: Glycerol-3-phosphate dehydrogenase [NAD(+)], cytoplasmic (GPD1)
2. Decanoyl-CoA + Glycerol 3-phosphate => Coenzyme A + LysoPA(10:0/0:0); enzyme: Glycerol-3-phosphate acyltransferase (GPAM), glycerol-3-phosphate acyltransferase
3. LysoPA(10:0/0:0) + Anteisopentadecanoyl-CoA => Coenzyme A + PA(10:0/a-15:0); enzyme: 1-Acyl-sn-glycerol-3-phosphate acyltransferase epsilon

Proteins
Glycerol-3-phosphate dehydrogenase [NAD(+)], cytoplasmic (GPD1, P21695); 1-Acyl-sn-glycerol-3-phosphate acyltransferase epsilon (AGPAT5, Q9NUQ2); Phosphatidate cytidylyltransferase 2 (CDS2, O95674); CDP-diacylglycerol--glycerol-3-phosphate 3-phosphatidyltransferase, mitochondrial (PGS1, Q32NB8); Phosphatidylglycerophosphatase and protein-tyrosine phosphatase 1 (PTPMT1, Q8WUK0); Cardiolipin synthase (CRLS1, Q9UJA2); Glycerol-3-phosphate acyltransferase

Genes in the diagram
GPAM

Metabolites
Anteisopentadecanoyl-CoA; CDP-DG(a-15:0/i-19:0); Coenzyme A; Cytidine monophosphate; Cytidine triphosphate; Decanoyl-CoA; Dihydroxyacetone phosphate; Glycerol 3-phosphate; Hydrogen Ion; LysoPA(10:0/0:0); NAD; NADH; PA(10:0/a-15:0); PG(16:0/16:0); Phosphate; Pyrophosphate; Water

References
PMID 16678169, PMID 21173190, PMID 22409430, PMID 18238778, PMID 24549054, PMID 7772607, PMID 14702039, PMID 17974005